One subsystem of GCF_022845735.1 (pascalaldo/bigg_models_data), a genome-scale metabolic model of an organism or community that the file does not name: 15 reactions and 11 genes.
The model file names no subsystems; reactions are grouped by the subsystem or pathway that their identifiers have in BiGG, VMH, KEGG or MetaCyc, so a group may be only a fragment of its pathway.

1. N-acetylglucosamine kinase, EC 2.7.1.59
   N-Acetyl-D-glucosamine + ATP -> N-Acetyl-D-glucosamine 6-phosphate + ADP + H+  (cytosol)
   Genes: CLOINNGCF_022845735_18330

2. D-alanine-D-alanine dipeptidase, EC 3.4.13.22
   D-Alanyl-D-alanine + H2O -> 2 D-Alanine  (cytosol)
   Genes: CLOINNGCF_022845735_15495

3. L-alanyl-gamma-L-glutamate peptidase, EC 3.4.13.18
   L-alanine-L-glutamate + H2O -> L-Alanine + L-Glutamate  (cytosol)
   Genes: CLOINNGCF_022845735_15510

4. Murein D,D-endopeptidase (murein5px4p) (periplasm)
   H2O + Two disacharide linked murein units, pentapeptide crosslinked tetrapeptide (A2pm->D-ala) (middle of chain) -> Two linked disacharide pentapeptide and tetrapeptide murein units (uncrosslinked, middle of chain)  (periplasm)
   Genes: CLOINNGCF_022845735_14050 or CLOINNGCF_022845735_17285

5. Murein D,D-endopeptidase (murein4px4px4p) (periplasm)
   H2O + Three disacharide linked murein units (tetrapeptide crosslinked tetrapeptide (A2pm->D-ala) & tetrapeptide corsslinked tetrapeptide (A2pm->D-ala)) (middle of chain) -> Three disacharide linked murein units (tetrapeptide crosslinked tetrapeptide (A2pm->D-ala), one uncrosslinked tetrapaptide) (middle of chain)  (periplasm)
   Genes: CLOINNGCF_022845735_14050 or CLOINNGCF_022845735_17285

6. Murein lytic transglycosylase (murein4px4p4p) (periplasm)
   Three disacharide linked murein units (tetrapeptide crosslinked tetrapeptide (A2pm->D-ala), one uncrosslinked tetrapaptide) (middle of chain) -> N-Acetyl-D-glucosamine(anhydrous)N-Acetylmuramyl-tetrapeptide + Two disacharide linked murein units, tetrapeptide corsslinked tetrapeptide (A2pm->D-ala) (middle of chain)  (periplasm)

7. N-Acetyl-D-glucosamine(anhydrous)N-Acetylmuramyl-tetrapeptide amidase (periplasm)
   N-Acetyl-D-glucosamine(anhydrous)N-Acetylmuramyl-tetrapeptide + H2O -> L-alanine-D-glutamate-meso-2,6-diaminoheptanedioate-D-alanine + N-Acetyl-D-glucosamine(anhydrous)N-Acetylmuramic acid  (periplasm)
   Genes: CLOINNGCF_022845735_14405

8. Tetrapeptide (LalaDgluMdapDala) transport via ABC system (periplasm)
   L-alanine-D-glutamate-meso-2,6-diaminoheptanedioate-D-alanine [periplasm] + ATP [cytosol] + H2O [cytosol] -> L-alanine-D-glutamate-meso-2,6-diaminoheptanedioate-D-alanine [cytosol] + ADP [cytosol] + H+ [cytosol] + Phosphate [cytosol]
   Genes: CLOINNGCF_022845735_17000 or (CLOINNGCF_022845735_03610 and CLOINNGCF_022845735_03620 and CLOINNGCF_022845735_03625) or (CLOINNGCF_022845735_03610 and CLOINNGCF_022845735_03620 and CLOINNGCF_022845735_03625 and CLOINNGCF_022845735_06210)

9. Tetrapeptide L,D-carboxypeptidase
   L-alanine-D-glutamate-meso-2,6-diaminoheptanedioate-D-alanine + H2O -> L-alanine-D-glutamate-meso-2,6-diaminoheptanedioate + D-Alanine  (cytosol)

10. UDP-N-acetylmuramate:L-alanyl-gamma-D-glutamyl-meso-diaminopimelate ligase
   L-alanine-D-glutamate-meso-2,6-diaminoheptanedioate + ATP + UDP-N-acetylmuramate -> ADP + H+ + Phosphate + UDP-N-acetylmuramoyl-L-alanyl-D-gamma-glutamyl-meso-2,6-diaminopimelate  (cytosol)

11. Murein D,D-endopeptidase (murein4px4p) (periplasm)
   H2O + Two disacharide linked murein units, tetrapeptide corsslinked tetrapeptide (A2pm->D-ala) (middle of chain) -> Two linked disacharide tetrapeptide murein units (uncrosslinked, middle of chain)  (periplasm)
   Genes: CLOINNGCF_022845735_14050 or CLOINNGCF_022845735_17285

12. Murein L,D-endopeptidase (murein5px3p) (periplasm)
   H2O + Two disacharide linked murein units, pentapeptide corsslinked tripeptide (A2pm->A2pm) (middle of chain) -> Two linked disacharide pentapeptide and tripeptide murein units (uncrosslinked, middle of chain)  (periplasm)
   Genes: CLOINNGCF_022845735_14050

13. Murein lytic transglycosylase (murein4p3p) (periplasm)
   Two linked disacharide tetrapeptide and tripeptide murein units (uncrosslinked, middle of chain) -> N-Acetyl-D-glucosamine(anhydrous)N-Acetylmuramyl-tripeptide + N-Acetyl-D-glucosamine(anhydrous)N-Acetylmuramyl-tetrapeptide  (periplasm)

14. N-Acetyl-D-glucosamine(anhydrous)N-Acetylmuramyl-tripeptide amidase (periplasm)
   N-Acetyl-D-glucosamine(anhydrous)N-Acetylmuramyl-tripeptide + H2O -> L-alanine-D-glutamate-meso-2,6-diaminoheptanedioate + N-Acetyl-D-glucosamine(anhydrous)N-Acetylmuramic acid  (periplasm)
   Genes: CLOINNGCF_022845735_14405

15. Tripeptide (LalaDgluMdap) transport via ABC system (periplasm)
   L-alanine-D-glutamate-meso-2,6-diaminoheptanedioate [periplasm] + ATP [cytosol] + H2O [cytosol] -> L-alanine-D-glutamate-meso-2,6-diaminoheptanedioate [cytosol] + ADP [cytosol] + H+ [cytosol] + Phosphate [cytosol]
   Genes: CLOINNGCF_022845735_17000 or (CLOINNGCF_022845735_03610 and CLOINNGCF_022845735_03620 and CLOINNGCF_022845735_03625) or (CLOINNGCF_022845735_03610 and CLOINNGCF_022845735_03620 and CLOINNGCF_022845735_03625 and CLOINNGCF_022845735_06210)

Subsystem: Murein Recycling